Path2Models BMID000000140666: Fatty acid elongation
Organism: Kribbella flavida (strain DSM 17836 / JCM 10339 / NBRC 14399)
26 reactions and 26 genes.
The model assigns no subsystems; reactions are grouped by the KEGG pathway of their KEGG reaction, so a group may be only a fragment of its pathway. Arrows are two-way because the pipeline did not curate directions.

1. butanoyl-CoA:acetyl-CoA C-butanoyltransferase, EC 2.3.1.155, 2.3.1.16, 2.3.1.9
   CoA + 3-oxohexanoyl-CoA ⇌ acetyl-CoA(4-) + butanoyl-CoA  (intracellular)
   Genes: Kfla_2220 or Kfla_3396 or Kfla_3679 or Kfla_4986 or Kfla_3735

2. Hexanoyl-CoA:acetyl-CoA C-acyltransferase, EC 2.3.1.155, 2.3.1.16, 2.3.1.9
   CoA + 3-oxooctanoyl-CoA ⇌ acetyl-CoA(4-) + hexanoyl-CoA  (intracellular)
   Genes: Kfla_3735

3. Octanoyl-CoA:acetyl-CoA C-acyltransferase, EC 2.3.1.155, 2.3.1.16, 2.3.1.9
   CoA + 3-oxodecanoyl-CoA ⇌ acetyl-CoA(4-) + octanoyl-CoA(4-)  (intracellular)
   Genes: Kfla_3735

4. Decanoyl-CoA:acetyl-CoA C-acyltransferase, EC 2.3.1.155, 2.3.1.16, 2.3.1.9
   CoA + 3-oxolauroyl-CoA ⇌ acetyl-CoA(4-) + decanoyl-CoA  (intracellular)
   Genes: Kfla_3735

5. Lauroyl-CoA:acetyl-CoA C-acyltransferase, EC 2.3.1.155, 2.3.1.16, 2.3.1.9
   CoA + 3-oxotetradecanoyl-CoA ⇌ acetyl-CoA(4-) + lauroyl-CoA(4-)  (intracellular)
   Genes: Kfla_3735

6. myristoyl-CoA:acetylCoA C-myristoyltransferase, EC 2.3.1.155, 2.3.1.16, 2.3.1.9
   CoA + 3-oxopalmitoyl-CoA(4-) ⇌ acetyl-CoA(4-) + myristoyl-CoA(4-)  (intracellular)
   Genes: Kfla_3735

7. trans-Tetradec-2-enoyl-CoA reductase, EC 1.3.1.38, 1.3.1.8
   H(+) + NADPH + trans-tetradec-2-enoyl-CoA ⇌ myristoyl-CoA(4-) + NADP(+)  (intracellular)
   Genes: Kfla_0115 or Kfla_4557 or Kfla_6493 or Kfla_7046

8. hexadecanoyl-CoA:NADP+ trans-2-oxidoreductase, EC 1.3.1.38, 1.3.1.8
   H(+) + (E)-hexadec-2-enoyl-CoA + NADPH ⇌ NADP(+) + palmitoyl-CoA  (intracellular)
   Genes: Kfla_0115 or Kfla_4557 or Kfla_6493 or Kfla_7046

9. trans-Dodec-2-enoyl-CoA reductase, EC 1.3.1.38, 1.3.1.8
   H(+) + NADPH + trans-dodec-2-enoyl-CoA(4-) ⇌ lauroyl-CoA(4-) + NADP(+)  (intracellular)
   Genes: Kfla_0115 or Kfla_4557 or Kfla_6493 or Kfla_7046

10. trans-Dec-2-enoyl-CoA reductase, EC 1.3.1.38, 1.3.1.8
   H(+) + trans-dec-2-enoyl-CoA + NADPH ⇌ decanoyl-CoA + NADP(+)  (intracellular)
   Genes: Kfla_0115 or Kfla_4557 or Kfla_6493 or Kfla_7046

11. trans-Oct-2-enoyl-CoA reductase, EC 1.3.1.38, 1.3.1.8
   H(+) + NADPH + trans-oct-2-enoyl-CoA ⇌ octanoyl-CoA(4-) + NADP(+)  (intracellular)
   Genes: Kfla_0115 or Kfla_4557 or Kfla_6493 or Kfla_7046

12. trans-Hex-2-enoyl-CoA reductase, EC 1.3.1.38, 1.3.1.8
   H(+) + NADPH + trans-hex-2-enoyl-CoA ⇌ NADP(+) + hexanoyl-CoA  (intracellular)
   Genes: Kfla_0115 or Kfla_4557 or Kfla_6493 or Kfla_7046

13. acyl-CoA:NADP+ 2-oxidoreductase, EC 1.3.1.37, 1.3.1.38, 1.3.1.8, 1.3.1.93
   H(+) + trans-2,3-didehydroacyl-CoA + NADPH ⇌ acyl-CoA + NADP(+)  (intracellular)
   Genes: MetaCyc_GI0F_5032_MONOMER

14. Palmitoyl-CoA hydrolase, EC 3.1.2.2, 3.1.2.22
   H2O + palmitoyl-CoA ⇌ H(+) + palmitate + CoA  (intracellular)
   Genes: Kfla_3392 or Kfla_2400 or Kfla_2816 or Kfla_6379 or MetaCyc_GI0F_6077_MONOMER or MetaCyc_GI0F_4165_MONOMER

15. (S)-hydroxyhexanoyl-CoA:NAD+ oxidoreductase, EC 1.1.1.211, 1.1.1.35
   H(+) + NADH(2-) + 3-oxohexanoyl-CoA ⇌ (S)-3-hydroxyhexanoyl-CoA + NAD(+)  (intracellular)
   Genes: Kfla_3678

16. (S)-Hydroxyhexanoyl-CoA hydro-lyase, EC 4.2.1.-, 4.2.1.17, 4.2.1.74
   H2O + trans-hex-2-enoyl-CoA ⇌ (S)-3-hydroxyhexanoyl-CoA  (intracellular)
   Genes: Kfla_3678

17. (S)-hydroxyoctanoyl-CoA:NAD+ oxidoreductase, EC 1.1.1.211, 1.1.1.35
   H(+) + NADH(2-) + 3-oxooctanoyl-CoA ⇌ (S)-3-hydroxyoctanoyl-CoA + NAD(+)  (intracellular)
   Genes: Kfla_3678

18. (S)-Hydroxyoctanoyl-CoA hydro-lyase, EC 4.2.1.17, 4.2.1.74
   H2O + trans-oct-2-enoyl-CoA ⇌ (S)-3-hydroxyoctanoyl-CoA  (intracellular)
   Genes: Kfla_3678

19. (S)-hydroxydecanoyl-CoA:NAD+ oxidoreductase, EC 1.1.1.211, 1.1.1.35
   H(+) + NADH(2-) + 3-oxodecanoyl-CoA ⇌ (S)-3-hydroxydecanoyl-CoA + NAD(+)  (intracellular)
   Genes: Kfla_3678

20. (S)-Hydroxydecanoyl-CoA hydro-lyase, EC 4.2.1.17, 4.2.1.74
   H2O + trans-dec-2-enoyl-CoA ⇌ (S)-3-hydroxydecanoyl-CoA  (intracellular)
   Genes: Kfla_3678 or MetaCyc_GI0F_2852_MONOMER or MetaCyc_GI0F_3334_MONOMER or MetaCyc_GI0F_3624_MONOMER or MetaCyc_GI0F_4167_MONOMER or MetaCyc_GI0F_4168_MONOMER or MetaCyc_GI0F_4170_MONOMER or MetaCyc_GI0F_4972_MONOMER or MetaCyc_GI0F_5552_MONOMER or MetaCyc_GI0F_2252_MONOMER

21. (S)-3-hydroxydodecanoyl-CoA:NAD+ oxidoreductase, EC 1.1.1.211, 1.1.1.35
   H(+) + NADH(2-) + 3-oxolauroyl-CoA ⇌ (S)-3-hydroxylauroyl-CoA + NAD(+)  (intracellular)
   Genes: Kfla_3678

22. (S)-3-Hydroxydodecanoyl-CoA hydro-lyase, EC 4.2.1.17, 4.2.1.74
   H2O + trans-dodec-2-enoyl-CoA(4-) ⇌ (S)-3-hydroxylauroyl-CoA  (intracellular)
   Genes: Kfla_3678

23. (S)-3-Hydroxytetradecanoyl-CoA:NAD+ oxidoreductase, EC 1.1.1.211, 1.1.1.35
   H(+) + NADH(2-) + 3-oxotetradecanoyl-CoA ⇌ (S)-3-hydroxytetradecanoyl-CoA + NAD(+)  (intracellular)
   Genes: Kfla_3678

24. (S)-3-Hydroxytetradecanoyl-CoA hydro-lyase, EC 4.2.1.17, 4.2.1.74
   H2O + trans-tetradec-2-enoyl-CoA ⇌ (S)-3-hydroxytetradecanoyl-CoA  (intracellular)
   Genes: Kfla_3678

25. (S)-3-Hydroxyhexadecanoyl-CoA:NAD+ oxidoreductase, EC 1.1.1.211, 1.1.1.35
   H(+) + NADH(2-) + 3-oxopalmitoyl-CoA(4-) ⇌ NAD(+) + (S)-3-hydroxypalmitoyl-CoA  (intracellular)
   Genes: Kfla_3678

26. (S)-3-Hydroxyhexadecanoyl-CoA hydro-lyase, EC 4.2.1.17, 4.2.1.74
   H2O + (E)-hexadec-2-enoyl-CoA ⇌ (S)-3-hydroxypalmitoyl-CoA  (intracellular)
   Genes: Kfla_3678